Model Exported from COBRA Toolbox (emilpaulitz/PCM): MetaCyc:NAD(P)/NADPH interconversion
Organism: an organism or community that the file does not name
3 reactions and 7 genes.

reaction | equation | compartment | EC | gene rule | PMID
R00112: NADPH:NAD+ oxidoreductase | NAD+ + NADPH <-> NADH + NADP+ | chloroplast | - | - | -
R00118: NADP+ 2'-phosphohydrolase | H2O, water + NADP+ -> NAD+ + Orthophosphate | chloroplast | 3.1.3.108 | lcl_NC_029256.1_prot_XP_015640568.1_471 or lcl_NC_029256.1_prot_XP_015640651.1_472 | -
R00105: ATP:NADH 2'-phosphotransferase | Adenosine 5-triphosphate + NADH -> NADPH + Adenosine 5-diphosphate + H+, proton | chloroplast | 2.7.1.86 | Potri.001G256100 or Potri.009G051500 or Potri.T085300 or Potri.011G104400 or Potri.T085900 | -

Genes: lcl_NC_029256.1_prot_XP_015640568.1_471, lcl_NC_029256.1_prot_XP_015640651.1_472, Potri.001G256100, Potri.009G051500, Potri.T085300, Potri.011G104400, Potri.T085900